One subsystem of TRUNC_050 (petemeng/metagenomics-best-practices), a genome-scale metabolic model of an organism or community that the file does not name: 7 reactions and 2 genes.

reaction | equation | compartment | EC | gene rule | PMID
pyruvate:pyruvate acetaldehydetransferase (decarboxylating) | 2 Pyruvate + H+ → CO2 + ALCTT | cytosol | 2.2.1.6 | TRUNC_050__k141_10972_20 and TRUNC_050__k141_10972_21 | -
2-Acetolactate pyruvate-lyase (carboxylating) | ALCTT + TPP ⇌ Pyruvate + 2-Hydroxyethyl-ThPP | cytosol | 2.2.1.6 | TRUNC_050__k141_10972_20 and TRUNC_050__k141_10972_21 | -
pyruvate:thiamin diphosphate acetaldehydetransferase (decarboxylating) | Pyruvate + H+ + TPP → CO2 + 2-Hydroxyethyl-ThPP | cytosol | 2.2.1.6 | TRUNC_050__k141_10972_20 and TRUNC_050__k141_10972_21 | -
(S)-2-Aceto-2-hydroxybutanoate pyruvate-lyase (carboxylating) | 2-Hydroxyethyl-ThPP + 2-Oxobutyrate ⇌ TPP + 2-Aceto-2-hydroxybutanoate | cytosol | 2.2.1.6 | TRUNC_050__k141_10972_20 and TRUNC_050__k141_10972_21 | -
(S)-2-Acetolactate pyruvate-lyase (carboxylating) | TPP + (2S)-2-hydroxy-2-methyl-3-oxobutanoate ⇌ Pyruvate + 2-Hydroxyethyl-ThPP | cytosol | 2.2.1.6 | TRUNC_050__k141_10972_20 and TRUNC_050__k141_10972_21 | -
pyruvate:2-oxobutanoate acetaldehydetransferase (decarboxylating) | Pyruvate + H+ + 2-Oxobutyrate → CO2 + 2-Aceto-2-hydroxybutanoate | cytosol | 2.2.1.6 | TRUNC_050__k141_10972_20 and TRUNC_050__k141_10972_21 | -
pyruvate:pyruvate acetaldehydetransferase (decarboxylating) | 2 Pyruvate + H+ → CO2 + (2S)-2-hydroxy-2-methyl-3-oxobutanoate | cytosol | 2.2.1.6 | TRUNC_050__k141_10972_20 and TRUNC_050__k141_10972_21 | -

Genes: TRUNC_050__k141_10972_20, TRUNC_050__k141_10972_21

Subsystem: pyruvate fermentation to (R)-acetoin I